Cardiolipin Biosynthesis CL(a-13:0/i-24:0/i-14:0/a-17:0) (SMP0048946, PW049854)

Organism: Homo sapiens
Category: Disease

Summary:
Cardiolipin (CL) is an important component of the inner mitochondrial membrane where it constitutes about 20% of the total lipid composition. It is essential for the optimal function of numerous enzymes that are involved in mitochondrial energy metabolism. (Wikipedia) Cardiolipin biosynthesis occurs mainly in the mitochondria, but there also exists an alternative synthesis route for CDP-diacylglycerol that takes place in the endoplasmic reticulum. This second route may supplement this pathway. All membrane-localized enzymes are coloured dark green in the image. First, dihydroxyacetone phosphate (or glycerone phosphate) from glycolysis is used by the cytosolic enzyme glycerol-3-phosphate dehydrogenase [NAD(+)] to synthesize sn-glycerol 3-phosphate. Second, the mitochondrial outer membrane enzyme glycerol-3-phosphate acyltransferase esterifies an acyl-group to the sn-1 position of sn-glycerol 3-phosphate to form 1-acyl-sn-glycerol 3-phosphate (lysophosphatidic acid or LPA). Third, the enzyme 1-acyl-sn-glycerol-3-phosphate acyltransferase converts LPA into phosphatidic acid (PA or 1,2-diacyl-sn-glycerol 3-phosphate) by esterifying an acyl-group to the sn-2 position of the glycerol backbone. PA is then transferred to the inner mitochondrial membrane to continue cardiolipin synthesis. Fourth, magnesium-dependent phosphatidate cytidylyltransferase catalyzes the conversion of PA into CDP-diacylglycerol. Fifth, CDP-diacylglycerol--glycerol-3-phosphate 3-phosphatidyltransferase synthesizes phosphatidylglycerophosphate (PGP). Sixth, phosphatidylglycerophosphatase and protein-tyrosine phosphatase dephosphorylates PGP to form phosphatidylglycerol (PG). Last, cardiolipin synthase catalyzes the synthesis of cardiolipin by transferring a phosphatidyl group from a second CDP-diacylglycerol to PG. It requires a divalent metal cation cofactor. Newly synthesized cardiolipins undergo remodeling, a process carried out by the enzyme tafazzin. A mutated tafazzin gene disrupts this post-synthetic remodeling and causes Barth syndrome (BTHS), an X-linked human disease (PMID: 16973164). BTHS patients seem to lack acyl specificity and consequently, many potential cardiolipin species can exist (PMID: 16226238).

Steps:
1. NADH + Dihydroxyacetone phosphate + Hydrogen Ion => NAD + Glycerol 3-phosphate; enzyme: Glycerol-3-phosphate dehydrogenase [NAD(+)], cytoplasmic (GPD1)
2. Anteisotridecanoyl-CoA + Glycerol 3-phosphate => Coenzyme A + LPA(a-13:0/0:0); enzyme: Glycerol-3-phosphate acyltransferase 1, mitochondrial (GPAM)
3. Isotetracosanoyl-CoA + LPA(a-13:0/0:0) => Coenzyme A + PA(a-13:0/i-24:0); enzyme: 1-acyl-sn-glycerol-3-phosphate acyltransferase epsilon (AGPAT5)
4. PA(a-13:0/i-24:0) + Cytidine triphosphate => CDP-DG(a-13:0/i-24:0) + Pyrophosphate; enzyme: Phosphatidate cytidylyltransferase 2 (CDS2); EC 2.7.7.41
5. CDP-DG(a-13:0/i-24:0) + Glycerol 3-phosphate => Cytidine monophosphate + PGP(a-13:0/i-24:0); enzyme: CDP-diacylglycerol--glycerol-3-phosphate 3-phosphatidyltransferase, mitochondrial (PGS1); EC 2.7.8.5
6. Water + PGP(a-13:0/i-24:0) => PG(a-13:0/i-24:0) + Phosphate; enzyme: Phosphatidylglycerophosphatase and protein-tyrosine phosphatase 1 (PTPMT1)
7. CDP-DG(i-14:0/a-17:0) + PG(a-13:0/i-24:0) => Cytidine monophosphate + CL(a-13:0/i-24:0/i-14:0/a-17:0); enzyme: Cardiolipin synthase (CRLS1)

Linked pathways:
Glycolysis via Dihydroxyacetone phosphate

Proteins:
Phosphatidate cytidylyltransferase 2 (CDS2, O95674); Cardiolipin synthase (CRLS1, Q9UJA2); CDP-diacylglycerol--glycerol-3-phosphate 3-phosphatidyltransferase, mitochondrial (PGS1, Q32NB8); Glycerol-3-phosphate acyltransferase 1, mitochondrial (GPAM, Q9HCL2); Glycerol-3-phosphate dehydrogenase [NAD(+)], cytoplasmic (GPD1, P21695); Phosphatidylglycerophosphatase and protein-tyrosine phosphatase 1 (PTPMT1, Q8WUK0); 1-acyl-sn-glycerol-3-phosphate acyltransferase epsilon (AGPAT5, Q9NUQ2)

Metabolites:
Anteisotridecanoyl-CoA; CDP-DG(a-13:0/i-24:0); CDP-DG(i-14:0/a-17:0); CL(a-13:0/i-24:0/i-14:0/a-17:0); Coenzyme A; Cytidine monophosphate; Cytidine triphosphate; Dihydroxyacetone phosphate; Glycerol 3-phosphate; Hydrogen Ion; Isotetracosanoyl-CoA; LPA(a-13:0/0:0); NAD; NADH; PA(a-13:0/i-24:0); PG(a-13:0/i-24:0); PGP(a-13:0/i-24:0); Phosphate; Pyrophosphate; Water

References:
PMID 16678169, PMID 21173190, PMID 22409430, PMID 18238778, PMID 16460752, PMID 24549054, PMID 7772607, PMID 14702039, PMID 17974005